Gut microbiome atlas model msp_0522: Fructose and mannose metabolism
Organism: Anaerotruncus colihominis (metagenomic species pangenome msp_0522)
10 reactions.
The model file names no subsystems; reactions are grouped by the subsystem or pathway that their identifiers have in BiGG, VMH, KEGG or MetaCyc, so a group may be only a fragment of its pathway.

1. D-Glucitol:NAD+ 2-oxidoreductase, EC 1.1.1.14, 1.1.1.15
   NAD + Sorbitol <=> NADH + H+ + D-Fructose  (cytosol)

2. D-Mannose 6-phosphate 1,6-phosphomutase, EC 5.4.2.8
   D-mannose-6-phosphate <=> D-Mannose1-phosphate  (cytosol)

3. GTP:alpha-D-mannose-1-phosphate guanylyltransferase, EC 2.7.7.13
   GTP + D-Mannose1-phosphate <=> PPi + GDP-mannose  (cytosol)

4. ATP:D-fructose-1-phosphate 6-phosphotransferase, EC 2.7.1.56
   ATP + D-fructose-1-phosphate => ADP + D-fructose-1,6-bisphosphate  (cytosol)

5. rxn01619, EC 4.1.2.-
   2-Dehydro-3-deoxy-L-rhamnonate <=> Pyruvate + L-Lactaldehyde  (cytosol)

6. L-Fuculose-1-phosphate lactaldehyde-lyase, EC 4.1.2.17
   L-Fuculose1-phosphate <=> Glycerone-phosphate + L-Lactaldehyde  (cytosol)

7. D-Fructose 1-phosphate D-glyceraldehyde-3-phosphate-lyase, EC 4.1.2.13
   D-fructose-1-phosphate => Glycerone-phosphate + D-Glyceraldehyde  (cytosol)

8. ATP:D-glyceraldehyde 3-phosphotransferase, EC 2.7.1.28
   ATP + D-Glyceraldehyde => ADP + Glyceraldehyde3-phosphate  (cytosol)

9. L-Fucose ketol-isomerase, EC 5.3.1.25
   L-Fucose <=> L-Fuculose  (cytosol)

10. L-fucose:NAD+ 1-oxidoreductase, EC 1.1.1.122
   NAD + L-Fucose <=> NADH + H+ + L-Fucono-1,5-lactone  (cytosol)